One subsystem of Clostridium difficile 630 (csbl/Jenior_CdifficileGENRE_2021), a genome-scale metabolic model of Clostridioides difficile 630: 4 reactions and 6 genes.
The model file names no subsystems; reactions are grouped by the subsystem or pathway that their identifiers have in BiGG, VMH, KEGG or MetaCyc, so a group may be only a fragment of its pathway.

reaction | equation | compartment | EC | gene rule | PMID
D-arabino-hex-3-ulose-6-phosphate isomerase | D-arabino-6-Phospho-hex-3-ulose ⇌ D-fructose-6-phosphate | cytosol | 5.3.1.27 | 272563_._8_._peg_._3208 | -
ATP:D-fructose-6-phosphate 1-phosphotransferase | ATP + D-fructose-6-phosphate → ADP + H+ + D-fructose-1,6-bisphosphate | cytosol | 2.7.1.11 | 272563_._8_._peg_._3558 | -
D-Fructose-1,6-bisphosphate 1-phosphohydrolase | H2O + D-fructose-1,6-bisphosphate → Phosphate + D-fructose-6-phosphate | cytosol | 3.1.3.11 | 272563_._8_._peg_._1250 or (272563_._8_._peg_._2306 or 272563_._8_._peg_._774) | -
D-fructose-1,6-bisphosphate D-glyceraldehyde-3-phosphate-lyase (glycerone-phosphate-forming) | D-fructose-1,6-bisphosphate ⇌ Glycerone-phosphate + Glyceraldehyde3-phosphate | cytosol | 4.1.2.13 | 272563_._8_._peg_._423 | -

Subsystem: Methane metabolism